Arginine and Proline Metabolism in an organism or community that the file does not name
Subsystem of 166 (SBRG/bigg_models), a genome-scale metabolic model of an organism or community that the file does not name. It holds 41 reactions and 40 genes.

1. Acetylornithine deacetylase (ACODA), EC 3.5.1.14, 3.5.1.16
   N2-Acetyl-L-ornithine + H2O → Acetate + Ornithine  (cytosol)
   Genes: UM146_20040

2. Ornithine carbamoyltransferase (OCBT), EC 2.1.3.3
   Carbamoyl phosphate + Ornithine ⇌ H+ + Phosphate + L-Citrulline  (cytosol)
   Genes: UM146_21530 or UM146_21530

3. Argininosuccinate synthase (ARGSS), EC 6.3.4.5
   L-Aspartate + L-Citrulline + ATP → Diphosphate + N(omega)-(L-Arginino)succinate + H+ + AMP  (cytosol)
   Genes: UM146_00515

4. Argininosuccinate lyase (ARGSL), EC 4.3.2.1
   N(omega)-(L-Arginino)succinate ⇌ L-Arginine + Fumarate  (cytosol)
   Genes: UM146_20055

5. Arginine decarboxylase (ARGDC), EC 4.1.1.19
   H+ + L-Arginine → CO2 + Agmatine  (cytosol)
   Genes: UM146_20820

6. Agmatinase (AGMT), EC 3.5.3.11
   H2O + Agmatine → Urea + Putrescine  (cytosol)
   Genes: UM146_01830

7. Putrescine Transaminase (PTRCTA), EC 2.6.1.29, 2.6.1.82
   2-Oxoglutarate + Putrescine → 4-Aminobutanal + L-Glutamate  (cytosol)
   Genes: UM146_00940

8. Aminobutyraldehyde dehydrogenase (ABUTD), EC 1.2.1.-, 1.2.1.19, 1.2.1.3
   4-Aminobutanal + H2O + NAD+ → 4-Aminobutanoate + 2 H+ + NADH  (cytosol)
   Genes: UM146_09805

9. 4-aminobutyrate transaminase (ABTA), EC 2.6.1.19
   4-Aminobutanoate + 2-Oxoglutarate → L-Glutamate + Succinic semialdehyde  (cytosol)
   Genes: UM146_03280

10. N-acetylglutamate synthase (ACGS), EC 2.3.1.1
   L-Glutamate + Acetyl-CoA → H+ + N-Acetyl-L-glutamate + CoA  (cytosol)
   Genes: UM146_02335

11. Acetylglutamate kinase (ACGK), EC 2.7.2.8
   ATP + N-Acetyl-L-glutamate → ADP + N-Acetyl-L-glutamyl 5-phosphate  (cytosol)
   Genes: UM146_20050

12. N-acetyl-g-glutamyl-phosphate reductase (AGPR), EC 1.2.1.38
   NADP+ + N-Acetyl-L-glutamate 5-semialdehyde + Phosphate ⇌ H+ + N-Acetyl-L-glutamyl 5-phosphate + NADPH  (cytosol)
   Genes: UM146_20045

13. Acetylornithine transaminase (ACOTA), EC 2.6.1.11
   N2-Acetyl-L-ornithine + 2-Oxoglutarate ⇌ L-Glutamate + N-Acetyl-L-glutamate 5-semialdehyde  (cytosol)
   Genes: UM146_08405 or UM146_16875

14. N-acetylornithine deacetylase (NACODA)
   N-Acetyl-L-glutamate 5-semialdehyde + H2O → Acetate + L-Glutamate 5-semialdehyde  (cytosol)
   Genes: UM146_20040

15. L-glutamate 5-semialdehyde dehydratase (spontaneous) (G5SADs)
   L-Glutamate 5-semialdehyde → H+ + 1-Pyrroline-5-carboxylate + H2O  (cytosol)
   Genes: none (spontaneous)

16. 1-pyrroline-5-carboxylate dehydrogenase (P5CD), EC 1.2.1.88, 1.5.1.12
   1-Pyrroline-5-carboxylate + 2 H2O + NAD+ → H+ + NADH + L-Glutamate  (cytosol)
   Genes: UM146_12540

17. Glutamate 5-kinase (GLU5K), EC 2.7.2.11
   L-Glutamate + ATP → L-Glutamate 5-phosphate + ADP  (cytosol)
   Genes: UM146_16005

18. Glutamate-5-semialdehyde dehydrogenase (G5SD), EC 1.2.1.41
   H+ + L-Glutamate 5-phosphate + NADPH → NADP+ + Phosphate + L-Glutamate 5-semialdehyde  (cytosol)
   Genes: UM146_16000

19. 2-keto-4-methylthiobutyrate transamination (UNK3), EC 2.6.1.5, 2.6.1.57
   2-keto-4-methylthiobutyrate + L-Glutamate → 2-Oxoglutarate + L-Methionine  (cytosol)
   Genes: UM146_20410

20. Succinylornithine transaminase (SOTA), EC 2.6.1.81
   2-Oxoglutarate + N2-Succinyl-L-ornithine → N2-Succinyl-L-glutamate 5-semialdehyde + L-Glutamate  (cytosol)
   Genes: UM146_08405

21. Succinylglutamic semialdehyde dehydrogenase (SGSAD), EC 1.2.1.71
   N2-Succinyl-L-glutamate 5-semialdehyde + NAD+ + H2O → N2-Succinyl-L-glutamate + 2 H+ + NADH  (cytosol)
   Genes: UM146_08415

22. Succinylglutamate desuccinylase (SGDS), EC 3.5.1.96
   H2O + N2-Succinyl-L-glutamate → Succinate + L-Glutamate  (cytosol)
   Genes: UM146_08430

23. Pyrroline-5-carboxylate reductase (P5CR), EC 1.5.1.2
   2 H+ + 1-Pyrroline-5-carboxylate + NADPH → NADP+ + L-Proline  (cytosol)
   Genes: UM146_15435

24. Proline dehydrogenase (PROD2), EC 1.5.-.-, 1.5.99.8
   FAD + L-Proline → H+ + FADH2 + 1-Pyrroline-5-carboxylate  (cytosol)
   Genes: UM146_12540

25. Gamma-hydroxybutyrate dehydrogenase (NADH) (GHBDHx), EC 1.1.1.61
   H+ + NADH + Succinic semialdehyde ⇌ gamma-hydroxybutyrate + NAD+  (cytosol)
   Genes: UM146_19610

26. Succinate-semialdehyde dehydrogenase (NAD) (SSALx), EC 1.2.1.16, 1.2.1.24
   H2O + Succinic semialdehyde + NAD+ → 2 H+ + Succinate + NADH  (cytosol)
   Genes: UM146_09390

27. Succinate-semialdehyde dehydrogenase (NADP) (SSALy), EC 1.2.1.16, 1.2.1.79
   H2O + NADP+ + Succinic semialdehyde → Succinate + 2 H+ + NADPH  (cytosol)
   Genes: UM146_03285 or UM146_09390

28. Spermidine synthase (SPMS), EC 2.5.1.16
   Putrescine + S-Adenosylmethioninamine → H+ + 5-Methylthioadenosine + Spermidine  (cytosol)
   Genes: UM146_23410

29. Methylthioadenosine nucleosidase (MTAN), EC 3.2.2.16, 3.2.2.9
   H2O + 5-Methylthioadenosine → 5-Methylthio-D-ribose + Adenine  (cytosol)
   Genes: UM146_23610

30. Glutathionylspermidine synthetase (GSPMDS), EC 6.3.1.8, 6.3.1.9
   Reduced glutathione + Spermidine + ATP → H+ + ADP + Glutathionylspermidine + Phosphate  (cytosol)
   Genes: UM146_01415

31. Glutathionylspermidine amidase (GSPMDA), EC 3.5.1.-, 3.5.1.78
   Glutathionylspermidine + H2O → Reduced glutathione + Spermidine  (cytosol)
   Genes: UM146_01415

32. Spermidine acetyltransferase (SPMDAT1), EC 2.3.1.57
   Spermidine + Acetyl-CoA → H+ + N1-Acetylspermidine + CoA  (cytosol)
   Genes: UM146_09250

33. Spermidine acetyltransferase (N8) (SPMDAT2), EC 2.3.1.57, 2.6.1.29
   Acetyl-CoA + Spermidine → H+ + N8-Acetylspermidine + CoA  (cytosol)
   Genes: UM146_09250

34. Arginine succinyltransferase (AST), EC 2.3.1.109
   L-Arginine + Succinyl-CoA → H+ + N2-Succinyl-L-arginine + CoA  (cytosol)
   Genes: UM146_08410

35. Succinylarginine dihydrolase (SADH), EC 3.5.3.23
   2 H+ + 2 H2O + N2-Succinyl-L-arginine → N2-Succinyl-L-ornithine + 2 Ammonium + CO2  (cytosol)
   Genes: UM146_08425

36. Ornithine Decarboxylase (ORNDC), EC 4.1.1.17
   Ornithine + H+ → CO2 + Putrescine  (cytosol)
   Genes: UM146_01685 or UM146_14105

37. Adenosylmethionine decarboxylase (ADMDC), EC 4.1.1.50
   H+ + S-Adenosyl-L-methionine → S-Adenosylmethioninamine + CO2  (cytosol)
   Genes: UM146_23405

38. Aminopropylcadaverine synthase (APCS), EC 2.5.1, 2.5.1.16
   1,5-Diaminopentane + S-Adenosylmethioninamine → N-3-aminopropyl-1,5-diaminopentane + H+ + 5-Methylthioadenosine  (cytosol)
   Genes: UM146_23410

39. Aminopeptidase (pro-gly) (AMPTASEPG)
   L-Prolinylglycine + H2O → Glycine + L-Proline  (cytosol)
   Genes: UM146_21560 or UM146_16030 or UM146_04085 or UM146_12885

40. Arginine decarboxylase (ARGDCpp), EC 4.1.1.19
   H+ + L-Arginine → Agmatine + CO2  (periplasm)
   Genes: UM146_01820

41. Carbamoyl-phosphate synthase (glutamine-hydrolysing) (CBPS), EC 6.3.5.5
   L-Glutamine + H2O + 2 ATP + Bicarbonate → 2 H+ + 2 ADP + L-Glutamate + Phosphate + Carbamoyl phosphate  (cytosol)
   Genes: UM146_22935 and UM146_22940

Genes: UM146_03280, UM146_09805, UM146_20050, UM146_02335, UM146_20040, UM146_08405, UM146_16875, UM146_23405, UM146_01830, UM146_20045, UM146_21560, UM146_16030, UM146_04085, UM146_12885, UM146_23410, UM146_20820, UM146_01820, UM146_20055, UM146_00515, UM146_08410, UM146_22935, UM146_22940, UM146_16000, UM146_19610, UM146_16005, UM146_01415, UM146_23610, UM146_21530, UM146_01685, UM146_14105, UM146_12540, UM146_15435, UM146_00940, UM146_08425, UM146_08430, UM146_08415, UM146_09250, UM146_09390, UM146_03285, UM146_20410